One subsystem of 1261066.4 (emmamglass/Gardnerella_Pangenome), a genome-scale metabolic model of Gardnerella vaginalis JCP8108: 4 reactions and 2 genes.
The model file names no subsystems; reactions are grouped by the subsystem or pathway that their identifiers have in BiGG, VMH, KEGG or MetaCyc, so a group may be only a fragment of its pathway.
The model names genes by KEGG entries, such as gvg:HMPREF0421_20841. These are probably homologs, not this organism's own genes.

- 2-Phenyl-1,3-propanediol monocarbamate + NAD <-> 3-Carbamoyl-2-phenylpropionaldehyde + NADH + H+ in the cytosol. 2-phenyl-1,3-propanediol monocarbamate:NAD+ oxidoreductase (EC 1.1.1.1), encoded by gvg:HMPREF0421_20841.
- 4-Hydroxy-5-phenyltetrahydro-1,3-oxazin-2-one + NAD -> 5-Phenyl-1,3-oxazinane-2,4-dione + NADH + H+ in the cytosol. 4-hydroxy-5-phenyltetrahydro-1,3-oxazin-2-one:NAD+ oxidoreductase (EC 1.1.1.1), encoded by gvg:HMPREF0421_20841.
- Aldophosphamide + NADH + H+ <-> Alcophosphamide + NAD in the cytosol. alcophosphamide:NAD+ oxidoreductase (EC 1.1.1.1), encoded by gvg:HMPREF0421_20841.
- GSH + Aldophosphamide <-> 4-Glutathionyl cyclophosphamide + H2O in the cytosol. 4-Glutathionyl Cyclophosphamide Hydrolase (EC 2.5.1.18), encoded by abs:AZOBR_p1130155.

Subsystem: Drug metabolism - cytochrome P450